One subsystem of nanno_CCMP537_no_underscores (svooss/iSO1949_N_oceanica-GEM), a genome-scale metabolic model of an organism or community that the file does not name: 95 reactions and 28 genes.

- 1-Aminocyclopropane-1-carboxylate [cytoplasm] ⇌ 1-Aminocyclopropane-1-carboxylate [mitochondrion]. 1-Aminocyclopropane-1-carboxylate transport, mitochondria, no gene assigned.
- (R)-2,3-Dihydroxy-3-methylbutanoate [cytoplasm] ⇌ (R)-2,3-Dihydroxy-3-methylbutanoate [mitochondrion]. 2,3-Dihydroxy-3-methylbutanoate transport, mitochondria, no gene assigned.
- 2-Dehydropantoate [cytoplasm] ⇌ 2-Dehydropantoate [mitochondrion]. 2-Dehydropantoate transport, mitochondria, no gene assigned.
- D-Glycerate 2-phosphate [cytoplasm] ⇌ D-Glycerate 2-phosphate [mitochondrion]. glycerate transport, mitochondria, no gene assigned.
- 3-(4-Hydroxyphenyl)pyruvate [cytoplasm] + H+ [cytoplasm] ⇌ 3-(4-Hydroxyphenyl)pyruvate [mitochondrion] + H+ [mitochondrion]. 3-(4-hydroxyphenyl)pyruvate mitochondrial transport via proton symport, no gene assigned.
- (S)-3-Methyl-2-oxopentanoate [cytoplasm] ⇌ (S)-3-Methyl-2-oxopentanoate [mitochondrion]. 3-Methyl-2-oxopentanoate transport, diffusion, mitochondria, no gene assigned.
- 4-Aminobutanoate [cytoplasm] ⇌ 4-Aminobutanoate [mitochondrion]. 4-aminobutanoate transport via diffusion, mitochondria, no gene assigned.
- 4-Methyl-2-oxopentanoate [cytoplasm] ⇌ 4-Methyl-2-oxopentanoate [mitochondrion]. 4-Methyl-2-oxopentanoate transport via diffusion, mitochondria, no gene assigned.
- 5-Methylthioadenosine [cytoplasm] ⇌ 5-Methylthioadenosine [mitochondrion]. 5-Methylthioadenosine transport via diffusion, mitochondria, no gene assigned.
- Acetoacetate [cytoplasm] ⇌ Acetoacetate [mitochondrion]. Acetoacetate transport via diffusion, mitochondria, no gene assigned.
- Acetyl-CoA [cytoplasm] + Coenzyme A [mitochondrion] ⇌ Acetyl-CoA [mitochondrion] + Coenzyme A [cytoplasm]. Acetyl-CoA:CoA antiporter, mitochondrial, encoded by NSV4U002376.m.18276.
- Acetate [cytoplasm] ⇌ Acetate [mitochondrion]. acetate transport, mitochondrial, no gene assigned.
- beta-Alanine [cytoplasm] ⇌ beta-Alanine [mitochondrion]. beta-alanine transport, mitochondria, no gene assigned.
- L-Alanine [cytoplasm] + H+ [cytoplasm] ⇌ L-Alanine [mitochondrion] + H+ [mitochondrion]. Amino acid transporter (ala-L), mitochondrial, encoded by evm.model.NODE_234_length_29190_cov_25.080542.10 or evm.model.NODE_4860_length_33993_cov_30.955933.5.
- Allantoin [cytoplasm] + H+ [cytoplasm] ⇌ Allantoin [mitochondrion] + 2 H+ [mitochondrion]. Allantoin permease, mitochondrial, encoded by NSV4U006293.m.24123.
- Allantoate [cytoplasm] ⇌ Allantoate [mitochondrion]. allantoate transport via diffusion, mitochondria, no gene assigned.
- S-Adenosylmethioninamine [cytoplasm] ⇌ S-Adenosylmethioninamine [mitochondrion]. S-Adenosylmethioninamine transport via diffusion, mitochondria, no gene assigned.
- S-Adenosyl-L-homocysteine [cytoplasm] + S-Adenosyl-L-methionine [mitochondrion] ⇌ S-Adenosyl-L-homocysteine [mitochondrion] + S-Adenosyl-L-methionine [cytoplasm]. S-Adenosyl-L-methionine reversible transport, mitochondrial, encoded by evm.model.NODE_8100_length_22928_cov_79.082085.5.
- L-Arginine [cytoplasm] ⇌ L-Arginine [mitochondrion]. arginine transport, mitochondria, no gene assigned.
- L-Asparagine [cytoplasm] + H+ [cytoplasm] ⇌ L-Asparagine [mitochondrion] + 2 H+ [mitochondrion]. Asparagine/H+ symporter, mitochondrial, encoded by NSV4U002919.m.19150.
- L-Aspartate [cytoplasm] + H+ [cytoplasm] ⇌ L-Aspartate [mitochondrion] + H+ [mitochondrion]. Amino acid transporter (asp-L), mitochondrial, encoded by evm.model.NODE_445_length_42922_cov_29.735987.7 or NSV4U002537.m.18508 or evm.model.NODE_445_length_42922_cov_29.735987.2.
- ADP [mitochondrion] + ATP [cytoplasm] + 3 H+ [mitochondrion] → ADP [cytoplasm] + ATP [mitochondrion] + 3 H+ [cytoplasm]. ADP/ATP transporter, mitochondrial, encoded by evm.model.NODE_4354_length_201559_cov_25.978880.34.
- L-Citrulline [cytoplasm] ⇌ L-Citrulline [mitochondrion]. citrulline transport via diffusion, mitochondria, no gene assigned.
- CO2 [cytoplasm] ⇌ CO2 [mitochondrion]. CO2 transport, mitochondrial, no gene assigned.
- Coenzyme A [cytoplasm] ⇌ Coenzyme A [mitochondrion]. CoA transporter, no gene assigned.
- dADP [cytoplasm] + dATP [mitochondrion] ⇌ dADP [mitochondrion] + dATP [cytoplasm]. Deoxynucleotide carrier (datp), mitochondrial, encoded by evm.model.NODE_2080_length_84521_cov_33.951492.4.
- dCDP [cytoplasm] + dCTP [mitochondrion] ⇌ dCDP [mitochondrion] + dCTP [cytoplasm]. Deoxynucleotide carrier (dctp), mitochondrial, encoded by evm.model.NODE_2080_length_84521_cov_33.951492.4.
- dGDP [cytoplasm] + dGTP [mitochondrion] ⇌ dGDP [mitochondrion] + dGTP [cytoplasm] + H+ [mitochondrion]. Deoxynucleotide carrier (dgtp), mitochondrial, encoded by evm.model.NODE_2080_length_84521_cov_33.951492.4.
- (S)-Dihydroorotate [cytoplasm] ⇌ (S)-Dihydroorotate [mitochondrion] + H+ [mitochondrion]. (S)-Dihydroorotate transport via diffusion, mitochondria, no gene assigned.
- H+ [cytoplasm] + D-Lactate [cytoplasm] ⇌ H+ [mitochondrion] + D-Lactate [mitochondrion]. D-lactate transport, mitochondrial, no gene assigned.
- dTDP [cytoplasm] + dTTP [mitochondrion] ⇌ dTDP [mitochondrion] + dTTP [cytoplasm]. Deoxynucleotide carrier (dttp), mitochondrial, encoded by evm.model.NODE_2080_length_84521_cov_33.951492.4.
- Ethanol [cytoplasm] ⇌ Ethanol [mitochondrion]. ethanol transport to mitochondria (diffusion), no gene assigned.
- Butanoyl-CoA [cytoplasm] ⇌ Butanoyl-CoA [mitochondrion]. butanoyl-CoA transport (mitochondria), no gene assigned.
- Flavin adenine dinucleotide reduced [cytoplasm] ⇌ Flavin adenine dinucleotide reduced [mitochondrion]. FADH2 transport, mitochondria, no gene assigned.
- Flavin adenine dinucleotide oxidized [cytoplasm] ⇌ Flavin adenine dinucleotide oxidized [mitochondrion]. FAD transport by free diffusion, mitochondria, no gene assigned.
- Formate [mitochondrion] + H+ [mitochondrion] → Formate [cytoplasm] + H+ [cytoplasm]. formate transport out via proton symport, mitochondrial, no gene assigned.
- trans,trans-Farnesyl diphosphate [cytoplasm] ⇌ trans,trans-Farnesyl diphosphate [mitochondrion]. farnesyl pyrophosphate transport, mitochondria, no gene assigned.
- L-Glutamine [cytoplasm] + H+ [cytoplasm] → L-Glutamine [mitochondrion] + H+ [mitochondrion]. Vacuolar amino acid transporter (gln-L), mitochondrial, encoded by NSV4U002919.m.19150.
- Glycolate [cytoplasm] ⇌ Glycolate [mitochondrion]. glycolate transport, mitochondria, no gene assigned.
- Glycine [cytoplasm] + H+ [cytoplasm] ⇌ Glycine [mitochondrion] + H+ [mitochondrion]. Amino acid transporter (gly), mitochondrial, encoded by evm.model.NODE_234_length_29190_cov_25.080542.10 or evm.model.NODE_4860_length_33993_cov_30.955933.5.
- GMP [cytoplasm] ⇌ GMP [mitochondrion] + H+ [mitochondrion]. GMP transport, mitochondria, no gene assigned.
- Hydrogen peroxide [cytoplasm] ⇌ Hydrogen peroxide [mitochondrion]. hydrogen peroxide transport via diffusion, mitochondria, no gene assigned.
- H2O [cytoplasm] ⇌ H2O [mitochondrion]. H2O transport, mitochondrial, encoded by evm.model.NODE_12931_length_99673_cov_24.628796.8 or evm.model.NODE_18634_length_4640_cov_35.246338.1.
- H2 [cytoplasm] ⇌ H2 [mitochondrion]. hydrogen transport, mitochondria, no gene assigned.
- H+ [cytoplasm] + Bicarbonate [cytoplasm] → H+ [mitochondrion] + Bicarbonate [mitochondrion]. hco3 transport, mitochondria, no gene assigned.
- L-Homocysteine [cytoplasm] ⇌ L-Homocysteine [mitochondrion]. homocysteine transport, mitochondria, no gene assigned.
- Hydroxymethylglutaryl-CoA [cytoplasm] ⇌ Hydroxymethylglutaryl-CoA [mitochondrion]. Hydroxymethylglutaryl-CoA reversible mitochondrial transport, no gene assigned.
- H+ [cytoplasm] + L-Isoleucine [cytoplasm] ⇌ H+ [mitochondrion] + L-Isoleucine [mitochondrion]. Vacuolar amino acid transporter (ile-L), mitochondrial, encoded by NSV4U002919.m.19150.
- H+ [cytoplasm] + L-Leucine [cytoplasm] ⇌ H+ [mitochondrion] + L-Leucine [mitochondrion]. Vacuolar amino acid transporter (leu-L), mitochondrial, encoded by NSV4U002919.m.19150.
- L-Methionine [cytoplasm] ⇌ L-Methionine [mitochondrion]. methionine transport, mitochondria, no gene assigned.
- H+ [mitochondrion] + Sodium [cytoplasm] ⇌ H+ [cytoplasm] + Sodium [mitochondrion]. Na+/H+ antiporter, mitochondrial, encoded by evm.model.NODE_14507_length_122425_cov_25.969965.5 or NSV4U002979.m.19260.
- Sodium [cytoplasm] ⇌ Sodium [mitochondrion]. Voltage-sensitive Na+ channel, mitochondrial, encoded by evm.model.NODE_2586_length_1118_cov_18.952595.1.
- Nicotinamide adenine dinucleotide - reduced [cytoplasm] → Nicotinamide adenine dinucleotide - reduced [mitochondrion]. nadh transport, mitochondrial, no gene assigned.
- Nicotinamide adenine dinucleotide [cytoplasm] ⇌ Nicotinamide adenine dinucleotide [mitochondrion]. nad transport, mitochondrial, no gene assigned.
- H+ [cytoplasm] + Ammonium [cytoplasm] ⇌ H+ [mitochondrion] + Ammonium [mitochondrion]. ammonia transport, mitochondria, no gene assigned.
- O2 [cytoplasm] ⇌ O2 [mitochondrion]. O2 transport (diffusion), no gene assigned.
- Isocitrate [mitochondrion] + Oxaloacetate [cytoplasm] ⇌ Isocitrate [cytoplasm] + Oxaloacetate [mitochondrion]. Dicarboxylate/tricarboxylate carrier (oaa:icit), mitochondrial, encoded by NSV4U002571.m.18552.
- 2-Oxoglutarate [cytoplasm] + Isocitrate [mitochondrion] ⇌ 2-Oxoglutarate [mitochondrion] + Isocitrate [cytoplasm]. Dicarboxylate/tricarboxylate carrier (akg:icit), mitochondrial, encoded by NSV4U002571.m.18552.
- 2-Oxoglutarate [cytoplasm] + Sodium [cytoplasm] ⇌ 2-Oxoglutarate [mitochondrion] + Sodium [mitochondrion]. 2-oxoglutarate transport to mitochondriat by sodium-ion symport, no gene assigned.
- 2-Oxoglutarate [cytoplasm] + Citrate [mitochondrion] ⇌ 2-Oxoglutarate [mitochondrion] + Citrate [cytoplasm]. Dicarboxylate/tricarboxylate carrier (akg:cit), mitochondrial, encoded by NSV4U002571.m.18552.
- 2-Oxoglutarate [mitochondrion] + L-Malate [cytoplasm] ⇌ 2-Oxoglutarate [cytoplasm] + L-Malate [mitochondrion]. Dicarboxylate/tricarboxylate carrier (mal:akg), mitochondrial, encoded by NSV4U002571.m.18552.
- 2-Oxoglutarate [mitochondrion] + Oxaloacetate [cytoplasm] ⇌ 2-Oxoglutarate [cytoplasm] + Oxaloacetate [mitochondrion]. Dicarboxylate/tricarboxylate carrier (oaa:akg), mitochondrial, encoded by NSV4U002571.m.18552.
- L-Malate [mitochondrion] + Oxaloacetate [cytoplasm] ⇌ L-Malate [cytoplasm] + Oxaloacetate [mitochondrion]. Dicarboxylate/tricarboxylate carrier (mal:oaa), mitochondrial, encoded by NSV4U002571.m.18552.
- L-Malate [cytoplasm] + Succinate [mitochondrion] ⇌ L-Malate [mitochondrion] + Succinate [cytoplasm]. dicarboxylate transport, mitochondrial, no gene assigned.
- L-Malate [cytoplasm] + Sodium [cytoplasm] ⇌ L-Malate [mitochondrion] + Sodium [mitochondrion]. L-malate transport to mitochondria by sodium-ion symport, no gene assigned.
- Citrate [mitochondrion] + L-Malate [cytoplasm] ⇌ Citrate [cytoplasm] + L-Malate [mitochondrion]. Dicarboxylate/tricarboxylate carrier (mal:cit), mitochondrial, encoded by NSV4U002571.m.18552.
- Citrate [cytoplasm] + Isocitrate [mitochondrion] ⇌ Citrate [mitochondrion] + Isocitrate [cytoplasm]. Dicarboxylate/tricarboxylate carrier (cit:icit), mitochondrial, encoded by NSV4U002571.m.18552.
- Citrate [mitochondrion] + Oxaloacetate [cytoplasm] ⇌ Citrate [cytoplasm] + Oxaloacetate [mitochondrion]. Dicarboxylate/tricarboxylate carrier (oaa:cit), mitochondrial, encoded by NSV4U002571.m.18552.
- Isocitrate [mitochondrion] + L-Malate [cytoplasm] ⇌ Isocitrate [cytoplasm] + L-Malate [mitochondrion]. Dicarboxylate/tricarboxylate carrier (mal:icit), mitochondrial, encoded by NSV4U002571.m.18552.
- Fumarate [mitochondrion] + Succinate [cytoplasm] ⇌ Fumarate [cytoplasm] + Succinate [mitochondrion]. Succinate/fumarate antiporter, mitochondrial, encoded by evm.model.NODE_99_length_64956_cov_25.345034.8 or evm.model.NODE_4024_length_7389_cov_42.922588.1.
- Protoheme [cytoplasm] ⇌ Protoheme [mitochondrion]. protoheme transport (mitochondria), no gene assigned.
- Phosphate [cytoplasm] ⇌ Phosphate [mitochondrion]. Phosphate carrier, mitochondrial, encoded by evm.model.NODE_9973_length_179428_cov_24.782236.35.
- Sodium [cytoplasm] + Phosphate [cytoplasm] ⇌ Sodium [mitochondrion] + Phosphate [mitochondrion]. Pi:Na+ symporter, mitochondrial, encoded by NSV4U007079.m.25161 or NSV4U007684.m.25932.
- H+ [cytoplasm] + Phosphate [cytoplasm] ⇌ H+ [mitochondrion] + Phosphate [mitochondrion]. phosphate transport, mitochondrial, encoded by evm.model.NODE_4332_length_12027_cov_33.387047.2 or NSV4U002269.m.18094 or evm.model.NODE_2550_length_17331_cov_34.594772.2 or NSV4U007079.m.25161 or NSV4U007684.m.25932.
- Palmitoyl-CoA (n-C16:0CoA) [mitochondrion] ⇌ Palmitoyl-CoA (n-C16:0CoA) [cytoplasm]. palmitoyl-CoA transport (mitochondria), no gene assigned.
- (R)-Pantothenate [cytoplasm] ⇌ (R)-Pantothenate [mitochondrion]. pantothentate transport, mitochondria, no gene assigned.
- Propionate (n-C3:0) [cytoplasm] ⇌ Propionate (n-C3:0) [mitochondrion]. propanoate transport, mitochondria, no gene assigned.
- Propanoyl-CoA [cytoplasm] ⇌ Propanoyl-CoA [mitochondrion]. propanoyl-CoA transport, mitochondria, no gene assigned.
- Sodium [cytoplasm] + L-Proline [cytoplasm] ⇌ Sodium [mitochondrion] + L-Proline [mitochondrion]. Proline/Na+ symporter, mitochondrial, encoded by evm.model.NODE_7932_length_20636_cov_36.308586.2.
- H+ [cytoplasm] + L-Proline [cytoplasm] ⇌ H+ [mitochondrion] + L-Proline [mitochondrion]. Proline/H+ symporter, mitochondrial, encoded by evm.model.NODE_7932_length_20636_cov_36.308586.2.
- H+ [cytoplasm] + Putrescine [cytoplasm] → H+ [mitochondrion] + Putrescine [mitochondrion]. putrecine:proton symporter (irreversible), mitochondria, encoded by evm.model.NODE_11475_length_219056_cov_29.175604.11.
- Pyruvate [cytoplasm] ⇌ Pyruvate [mitochondrion]. pyruvate transport by free diffusion, mitochondrial, no gene assigned.
- Selenite [cytoplasm] ⇌ Selenite [mitochondrion]. Selenite transport via diffusion, mitochondria, no gene assigned.
- H+ [cytoplasm] + L-Serine [cytoplasm] ⇌ H+ [mitochondrion] + L-Serine [mitochondrion]. Amino acid transporter (ser-L), mitochondrial, encoded by evm.model.NODE_234_length_29190_cov_25.080542.10 or evm.model.NODE_4860_length_33993_cov_30.955933.5.
- H+ [cytoplasm] + Spermidine [cytoplasm] → H+ [mitochondrion] + Spermidine [mitochondrion]. spermidine:proton symporter (irreversible), mitochondria, encoded by evm.model.NODE_11475_length_219056_cov_29.175604.11.
- H+ [cytoplasm] + L-Threonine [cytoplasm] ⇌ H+ [mitochondrion] + L-Threonine [mitochondrion]. Amino acid transporter (thr-L), mitochondrial, encoded by evm.model.NODE_234_length_29190_cov_25.080542.10 or evm.model.NODE_4860_length_33993_cov_30.955933.5.
- H+ [cytoplasm] + L-Tyrosine [cytoplasm] ⇌ H+ [mitochondrion] + L-Tyrosine [mitochondrion]. Tyrosine permease, mitochondrial, encoded by NSV4U002919.m.19150.
- UDP [cytoplasm] ⇌ UDP [mitochondrion]. udp intracellular transport, mitochondria, no gene assigned.
- Sodium [cytoplasm] + Urea [cytoplasm] ⇌ Sodium [mitochondrion] + Urea [mitochondrion]. Urea active transporter, mitochondrial, encoded by evm.model.NODE_955_length_13335_cov_50.006374.2.
- UTP [cytoplasm] ⇌ UTP [mitochondrion]. utp transport, mitochondria, no gene assigned.
- H+ [cytoplasm] + L-Valine [cytoplasm] ⇌ H+ [mitochondrion] + L-Valine [mitochondrion]. Amino acid transporter (val-L), mitochondrial, encoded by evm.model.NODE_234_length_29190_cov_25.080542.10 or evm.model.NODE_4860_length_33993_cov_30.955933.5.
- H+ [mitochondrion] + 5,10-Methylenetetrahydrofolate [mitochondrion] ⇌ H+ [cytoplasm] + 5,10-Methylenetetrahydrofolate [cytoplasm]. 5,10-Methylenetetrahydrofolate uptake carrier, mitochondria, no gene assigned.
- H+ [mitochondrion] + 5,6,7,8-Tetrahydrofolate [mitochondrion] ⇌ H+ [cytoplasm] + 5,6,7,8-Tetrahydrofolate [cytoplasm]. Tetrahydrofolate uptake carrier, mitochondria, no gene assigned.
- 4-Aminobutanoate [cytoplasm] + L-Glutamate [mitochondrion] → 4-Aminobutanoate [mitochondrion] + L-Glutamate [cytoplasm]. Glutamate:gamma-aminobutyrate antiporter, mitochondrial irreversible, encoded by evm.model.NODE_11475_length_219056_cov_29.175604.11.
- L-Glutamate [cytoplasm] + H+ [cytoplasm] ⇌ L-Glutamate [mitochondrion] + H+ [mitochondrion]. Amino acid transporter (glu-L), mitochondrial, encoded by evm.model.NODE_445_length_42922_cov_29.735987.7 or NSV4U002537.m.18508 or evm.model.NODE_445_length_42922_cov_29.735987.2.

Genes: NSV4U002376.m.18276, NSV4U002571.m.18552, evm.model.NODE_234_length_29190_cov_25.080542.10, evm.model.NODE_4860_length_33993_cov_30.955933.5, NSV4U006293.m.24123, evm.model.NODE_8100_length_22928_cov_79.082085.5, NSV4U002919.m.19150, evm.model.NODE_445_length_42922_cov_29.735987.7, NSV4U002537.m.18508, evm.model.NODE_445_length_42922_cov_29.735987.2, evm.model.NODE_4354_length_201559_cov_25.978880.34, evm.model.NODE_2080_length_84521_cov_33.951492.4, evm.model.NODE_11475_length_219056_cov_29.175604.11, evm.model.NODE_12931_length_99673_cov_24.628796.8, evm.model.NODE_18634_length_4640_cov_35.246338.1, evm.model.NODE_14507_length_122425_cov_25.969965.5, NSV4U002979.m.19260, evm.model.NODE_2586_length_1118_cov_18.952595.1, evm.model.NODE_9973_length_179428_cov_24.782236.35, NSV4U007079.m.25161, NSV4U007684.m.25932, evm.model.NODE_4332_length_12027_cov_33.387047.2, NSV4U002269.m.18094, evm.model.NODE_2550_length_17331_cov_34.594772.2, evm.model.NODE_7932_length_20636_cov_36.308586.2, evm.model.NODE_99_length_64956_cov_25.345034.8, evm.model.NODE_4024_length_7389_cov_42.922588.1, evm.model.NODE_955_length_13335_cov_50.006374.2

Subsystem: Transport, mitochondria